AGORA2 Helicobacter pylori Aklavik86: Pyrimidine synthesis
Organism: Helicobacter pylori Aklavik86
9 reactions and 12 genes.
Reactions are grouped by the subsystem they have in other AGORA2 strains.

1. Carbamoyl-Phosphate Synthase (Glutamine-Hydrolysing) (CBPS), EC 6.3.5.5
   2 ATP + L-glutamine + Water + Bicarbonate => 2 ADP + Carbamoyl phosphate + L-glutamate + 2 proton + hydrogenphosphate  (cytoplasm)
   Genes: 1055532.3.258_4.peg or 1055532.3.950_1.peg

2. aspartate carbamoyltransferase (ASPCT), EC 2.1.3.2
   L-aspartate + Carbamoyl phosphate => N-Carbamoyl-L-aspartate + proton + hydrogenphosphate  (cytoplasm)
   Genes: 1055532.3.832_5.peg

3. Dihydroorotase (DHORTS), EC 3.5.2.3
   (S)-dihydroorotate + Water <=> N-Carbamoyl-L-aspartate + proton  (cytoplasm)
   Genes: 1055532.3.407_6.peg

4. CTP Synthase (Glutamine) (CTPS2), EC 6.3.4.2
   ATP + L-glutamine + Water + UTP => ADP + CTP + L-glutamate + 2 proton + hydrogenphosphate  (cytoplasm)
   Genes: 1055532.3.733_19.peg

5. dihydoorotic acid dehydrogenase (quinone8) (DHORD2), EC 1.3.5.2
   (S)-dihydroorotate + Ubiquinone-8 => Orotate + Ubiquinol-8  (cytoplasm)
   Genes: 1055532.3.671_7.peg

6. Orotidine-5-phosphate pyrophosphate phosphoribosyltransferase (OROTPT), EC 2.4.2.10
   Orotate + 5-Phospho-alpha-D-ribose 1-diphosphate => Orotidine 5-phosphate + Diphosphate  (cytoplasm)
   Genes: 1055532.3.1380_13.peg

7. Orotidine-5-Phosphate Decarboxylase (OMPDC), EC 4.1.1.23
   proton + Orotidine 5-phosphate => Carbon dioxide + UMP  (cytoplasm)
   Genes: 1055532.3.5_14.peg

8. dihydroorotic acid (menaquinone-8) (DHORD5), EC 1.3.5.2
   (S)-dihydroorotate + Menaquinone 8 => Menaquinol 8 + Orotate  (cytoplasm)
   Genes: 1055532.3.671_7.peg

9. yUMP synthetase (YUMPS), EC 4.2.1.70
   alpha-D-Ribose 5-phosphate + uracil <=> Water + Pseudouridine 5-phosphate  (cytoplasm)
   Genes: (HPAKL86_RS05910 and unknown gene) or (HPAKL86_RS00870 and unknown gene and (HPAKL86_RS05000 or HPAKL86_RS03640) and unknown genes

Genes: 1055532.3.832_5.peg, 1055532.3.258_4.peg, 1055532.3.950_1.peg, 1055532.3.733_19.peg, 1055532.3.671_7.peg, 1055532.3.407_6.peg, 1055532.3.5_14.peg, 1055532.3.1380_13.peg, HPAKL86_RS05910, HPAKL86_RS00870, HPAKL86_RS05000, HPAKL86_RS03640